pyridoxal 5'-phosphate salvage II (plants) in an organism or community that the file does not name
Subsystem of ec042 (PaulineGHG/aucomana), a genome-scale metabolic model of an organism or community that the file does not name. It holds 6 reactions and 4 genes.

1. pyridoxine kinase (PNKIN-RXN)
   ATP + pyridoxine → H+ + ADP + pyridoxine 5'-phosphate  (cytosol)
   Genes: (EC042_1805) or (EC042_2627)

2. pyridoxamine 5'-phosphate oxidase (PNPOXI-RXN)
   dioxygen + pyridoxine 5'-phosphate → hydrogen peroxide + pyridoxal 5'-phosphate  (cytosol)
   Genes: EC042_1807

3. pyridoxal-5'-phosphate phosphohydrolase (3.1.3.74-RXN)
   pyridoxal 5'-phosphate + H2O → pyridoxal + phosphate  (cytosol)
   Genes: EC042_0484

4. pyridoxine kinase (PYRIDOXKIN-RXN)
   pyridoxal + ATP → pyridoxal 5'-phosphate + H+ + ADP  (cytosol)
   Genes: (EC042_1805) or (EC042_2627)

5. pyridoxine kinase (PYRAMKIN-RXN)
   ATP + pyridoxamine → H+ + ADP + pyridoxamine 5'-phosphate  (cytosol)
   Genes: (EC042_1805) or (EC042_2627)

6. pyridoxamine 5'-phosphate oxidase (PMPOXI-RXN)
   dioxygen + H2O + pyridoxamine 5'-phosphate → ammonium + hydrogen peroxide + pyridoxal 5'-phosphate  (cytosol)
   Genes: EC042_1807